1263000.0 (lanl/friendlyNets): Phenylalanine, tyrosine and tryptophan biosynthesis
Organism: Firmicutes bacterium CAG:110
12 reactions and 8 genes.
The model file names no subsystems; reactions are grouped by the subsystem or pathway that their identifiers have in BiGG, VMH, KEGG or MetaCyc, so a group may be only a fragment of its pathway.

1. L-arogenate:NADP+ oxidoreductase (rxn00526_c0), EC 1.3.1.78, 1.3.1.79
   Pretyrosine + NADP => L-Tyrosine + NADPH + CO2  (cytosol)
   Genes: CCX91750.1

2. Phosphoenolpyruvate:D-erythrose-4-phosphate C-(1-carboxyvinyl)transferase (phosphate hydrolysing, 2-carboxy-2-oxoethyl-forming) (rxn01332_c0), EC 2.5.1.54, 4.1.2.15
   H2O + Phosphoenolpyruvate + D-Erythrose4-phosphate => Phosphate + DAHP  (cytosol)
   Genes: CCX91762.1 and CCX91749.1

3. 2-Dehydro-3-deoxy-D-arabino-heptonate 7-phosphate phosphate-lyase (cyclyzing) (rxn02212_c0), EC 4.2.3.4
   DAHP => 5-Dehydroquinate + Phosphate  (cytosol)
   Genes: CCX91751.1

4. 3-Dehydroquinate hydro-lyase (rxn02213_c0), EC 4.2.1.10
   5-Dehydroquinate => 3-Dehydroshikimate + H2O  (cytosol)
   Genes: CCX91759.1

5. Shikimate:NADP+ 3-oxidoreductase (rxn01740_c0), EC 1.1.1.25, 1.1.1.282
   NADPH + H+ + 3-Dehydroshikimate => NADP + Shikimate  (cytosol)

6. ATP:shikimate 3-phosphotransferase (rxn01739_c0), EC 2.7.1.71
   Shikimate + ATP => ADP + H+ + 3-phosphoshikimate  (cytosol)

7. Phosphoenolpyruvate:3-phosphoshikimate 5-O-(1-carboxyvinyl)-transferase (rxn02476_c0), EC 2.5.1.19
   3-phosphoshikimate + Phosphoenolpyruvate <=> Phosphate + 5-O--1-Carboxyvinyl-3-phosphoshikimate  (cytosol)
   Genes: CCX91753.1

8. 5-O-(1-Carboxyvinyl)-3-phosphoshikimate phosphate-lyase (chorismate-forming) (rxn01255_c0), EC 4.2.3.5
   5-O--1-Carboxyvinyl-3-phosphoshikimate => Phosphate + Chorismate  (cytosol)
   Genes: CCX91754.1

9. Chorismate pyruvatemutase (rxn01256_c0), EC 5.4.99.5
   Chorismate => Prephenate  (cytosol)
   Genes: CCX91755.1 or CCX91755.1

10. Prephenate:NAD+ oxidoreductase(decarboxylating) (rxn01268_c0), EC 1.3.1.12
   NAD + Prephenate => NADH + p-hydroxyphenylpyruvate + CO2  (cytosol)
   Genes: CCX91753.1

11. prephenate hydro-lyase (decarboxylating; phenylpyruvate-forming) (rxn01000_c0), EC 4.2.1.51, 4.2.1.91
   H+ + Prephenate => Phenylpyruvate + H2O + CO2  (cytosol)
   Genes: CCX91755.1 or CCX91755.1

12. L-arogenate:NAD+ oxidoreductase (rxn00525_c0), EC 1.3.1.43, 1.3.1.79
   NAD + Pretyrosine => NADH + CO2 + L-Tyrosine  (cytosol)
   Genes: CCX91750.1

Genes: CCX91750.1, CCX91753.1, CCX91751.1, CCX91755.1, CCX91754.1, CCX91759.1, CCX91762.1, CCX91749.1